One subsystem of C_acetobutylicum (DriesClose/Validation-PaRMMoSaHN), a genome-scale metabolic model of an organism or community that the file does not name: 3 reactions and 7 genes.

- 2-Oxoglutarate + L-Tryptophan <-> L-Glutamate + Indolepyruvate in the cytosol. L-Tryptophan:2-oxoglutarate aminotransferase (EC 2.6.1.1, 2.6.1.57, 2.6.1.27), encoded by BCPNCO_02110 or BCPNCO_05295 or BCPNCO_08855 or BCPNCO_09390 or BCPNCO_12185. KEGG R00684; MetaNetX MNXR104947.
- 2-Oxoglutarate + 5-Hydroxy-L-tryptophan <-> L-Glutamate + 5-Hydroxyindolepyruvate in the cytosol. 5-Hydroxy-L-tryptophan:2-oxoglutarate aminotransferase (EC 2.6.1.1, 2.6.1.57, 2.6.1.27), encoded by BCPNCO_02110 or BCPNCO_05295 or BCPNCO_08855 or BCPNCO_09390 or BCPNCO_12185. MetaNetX MNXR107675.
- H+ + Indolepyruvate -> CO2 + Indoleacetaldehyde in the cytosol. 3-(indol-3-yl)pyruvate carboxy-lyase [(2-indol-3-yl)acetaldehyde-forming] (EC 4.1.1.74), encoded by BCPNCO_18665 or BCPNCO_19235. KEGG R01974; MetaNetX MNXR100837.

Genes: BCPNCO_02110, BCPNCO_05295, BCPNCO_08855, BCPNCO_09390, BCPNCO_12185, BCPNCO_18665, BCPNCO_19235

Subsystem: L-tryptophan degradation VIII (to tryptophol)